6-hydroxymethyl-dihydropterin diphosphate biosynthesis IV (Plasmodium) in an organism or community that the file does not name
Subsystem of SGB_006 (petemeng/metagenomics-best-practices), a genome-scale metabolic model of an organism or community that the file does not name. It holds 5 reactions and 1 gene.

reaction | equation | compartment | EC | gene rule | PMID
GTP 7,8-8,9-dihydrolase | H2O + GTP -> 2 H+ + Formate + 7,8-Dihydroneopterin 3'-triphosphate | cytosol | 3.5.4.16 | SGB_006__k141_7926_13 | -
formamidopyrimidine nucleoside triphosphate amidohydrolase | H2O + Formamidopyrimidine nucleoside triphosphate <-> H+ + Formate + 2,5-Diaminopyrimidine nucleoside triphosphate | cytosol | 3.5.4.16 | SGB_006__k141_7926_13 | -
2,5-Diaminopyrimidine nucleoside triphosphate mutase | 2,5-Diaminopyrimidine nucleoside triphosphate <-> 2,5-Diamino-6-(5'-triphosphoryl-3',4'-trihydroxy-2'-oxopentyl)- amino-4-oxopyrimidine | cytosol | 3.5.4.16 | SGB_006__k141_7926_13 | -
2-Amino-4-hydroxy-6-(erythro-1,2,3-trihydroxypropyl) dihydropteridine triphosphate hydrolase | 2,5-Diamino-6-(5'-triphosphoryl-3',4'-trihydroxy-2'-oxopentyl)- amino-4-oxopyrimidine -> H2O + 7,8-Dihydroneopterin 3'-triphosphate | cytosol | 3.5.4.16 | SGB_006__k141_7926_13 | -
GTP 8,9-hydrolase | H2O + GTP -> H+ + Formamidopyrimidine nucleoside triphosphate | cytosol | 3.5.4.16 | SGB_006__k141_7926_13 | -